One subsystem of Mus musculus (SchroederLabWSU/ecMMU1868-TPS), a genome-scale metabolic model of Mus musculus: 2837 reactions and 84 genes (part 4 of 19).

reaction | equation | compartment | EC | gene rule | PMID
Carnitine O-palmitoyltransferase (reversible) | CoA + Trans-Hexadec-2-Enoyl Carnitine + 0.0469575 prot_A8ASF5 => L-Carnitine + Trans-Hexadec-2-Enoyl Coenzyme A | cytoplasm | - | Cpt1a | -
Carnitine O-palmitoyltransferase | L-Carnitine + Palmitoleyl Coenzyme A + 0.0468729 prot_Q3UIM5 => CoA + Palmitoleoyl-Carnitine | cytoplasm | - | Cpt1b | -
Carnitine O-palmitoyltransferase (reversible) | CoA + Palmitoleoyl-Carnitine + 0.0468729 prot_Q3UIM5 => L-Carnitine + Palmitoleyl Coenzyme A | cytoplasm | - | Cpt1b | -
Carnitine O-palmitoyltransferase | L-Carnitine + Palmitoleyl Coenzyme A + 0.540558 prot_A0A1D5RLH1 => CoA + Palmitoleoyl-Carnitine | cytoplasm | - | Cpt1c | -
Carnitine O-palmitoyltransferase (reversible) | CoA + Palmitoleoyl-Carnitine + 0.598714 prot_A0A1D5RLH1 => L-Carnitine + Palmitoleyl Coenzyme A | cytoplasm | - | Cpt1c | -
Carnitine O-palmitoyltransferase | L-Carnitine + Palmitoleyl Coenzyme A + 0.0469575 prot_A8ASF5 => CoA + Palmitoleoyl-Carnitine | cytoplasm | - | Cpt1a | -
Carnitine O-palmitoyltransferase (reversible) | CoA + Palmitoleoyl-Carnitine + 0.0469575 prot_A8ASF5 => L-Carnitine + Palmitoleyl Coenzyme A | cytoplasm | - | Cpt1a | -
Production of 3-Hydroxyhexadecenoylcarnitine | 3-Hydroxyhexadecenoyl Coenzyme A + L-Carnitine + 0.0469575 prot_A8ASF5 => 3-Hydroxyhexadecenoylcarnitine + CoA | cytoplasm | - | Cpt1a | -
Production of 3-Hydroxyhexadecenoylcarnitine (reversible) | 3-Hydroxyhexadecenoylcarnitine + CoA + 0.0469575 prot_A8ASF5 => 3-Hydroxyhexadecenoyl Coenzyme A + L-Carnitine | cytoplasm | - | Cpt1a | -
Production of 3-Hydroxyhexadecenoylcarnitine | 3-Hydroxyhexadecenoyl Coenzyme A + L-Carnitine + 0.0468729 prot_Q3UIM5 => 3-Hydroxyhexadecenoylcarnitine + CoA | cytoplasm | - | Cpt1b | -
Production of 3-Hydroxyhexadecenoylcarnitine (reversible) | 3-Hydroxyhexadecenoylcarnitine + CoA + 0.0468729 prot_Q3UIM5 => 3-Hydroxyhexadecenoyl Coenzyme A + L-Carnitine | cytoplasm | - | Cpt1b | -
Production of 3-Hydroxyhexadecenoylcarnitine | 3-Hydroxyhexadecenoyl Coenzyme A + L-Carnitine + 0.540558 prot_A0A1D5RLH1 => 3-Hydroxyhexadecenoylcarnitine + CoA | cytoplasm | - | Cpt1c | -
Production of 3-Hydroxyhexadecenoylcarnitine (reversible) | 3-Hydroxyhexadecenoylcarnitine + CoA + 0.582859 prot_A0A1D5RLH1 => 3-Hydroxyhexadecenoyl Coenzyme A + L-Carnitine | cytoplasm | - | Cpt1c | -
Transport of 3-Hydroxyhexadecenoylcoa from Mitochondria into the Cytosol (reversible) | 3-Hydroxyhexadecenoyl Coenzyme A [cytoplasm] + 0.21618 prot_D3Z563 [cytoplasm] => 3-Hydroxyhexadecenoyl Coenzyme A [mitochondrion] | several | - | Dbi | -
Transport of 3-Hydroxyhexadecenoylcoa from Mitochondria into the Cytosol | 3-Hydroxyhexadecenoyl Coenzyme A [mitochondrion] + 0.21618 prot_D3Z563 [cytoplasm] => 3-Hydroxyhexadecenoyl Coenzyme A [cytoplasm] | several | - | Dbi | -
Production of 3-Hydroxy Hexadecadienoyl Carnitine | 3-Hydroxy Trans7,10-Hexadecadienoyl Coenzyme A + L-Carnitine + 0.0469575 prot_A8ASF5 => 3-Hydroxy Trans7,10-Hexadecadienoyl Carnitine + CoA | cytoplasm | - | Cpt1a | -
Production of 3-Hydroxy Hexadecadienoyl Carnitine (reversible) | 3-Hydroxy Trans7,10-Hexadecadienoyl Carnitine + CoA + 0.0469575 prot_A8ASF5 => 3-Hydroxy Trans7,10-Hexadecadienoyl Coenzyme A + L-Carnitine | cytoplasm | - | Cpt1a | -
Transport of 3-Hydroxy Trans7, 10-Hexadecadienoylcoa from Mitochondria into Cytosol (reversible) | 3-Hydroxy Trans7,10-Hexadecadienoyl Coenzyme A [cytoplasm] + 0.21618 prot_D3Z563 [cytoplasm] => 3-Hydroxy Trans7,10-Hexadecadienoyl Coenzyme A [mitochondrion] | several | - | Dbi | -
Transport of 3-Hydroxy Trans7, 10-Hexadecadienoylcoa from Mitochondria into Cytosol | 3-Hydroxy Trans7,10-Hexadecadienoyl Coenzyme A [mitochondrion] + 0.21618 prot_D3Z563 [cytoplasm] => 3-Hydroxy Trans7,10-Hexadecadienoyl Coenzyme A [cytoplasm] | several | - | Dbi | -
Production of 3-Hydroxy Hexadecadienoyl Carnitine | 3-Hydroxy Trans7,10-Hexadecadienoyl Coenzyme A + L-Carnitine + 0.0468729 prot_Q3UIM5 => 3-Hydroxy Trans7,10-Hexadecadienoyl Carnitine + CoA | cytoplasm | - | Cpt1b | -
Production of 3-Hydroxy Hexadecadienoyl Carnitine (reversible) | 3-Hydroxy Trans7,10-Hexadecadienoyl Carnitine + CoA + 0.0468729 prot_Q3UIM5 => 3-Hydroxy Trans7,10-Hexadecadienoyl Coenzyme A + L-Carnitine | cytoplasm | - | Cpt1b | -
Production of 3-Hydroxy Hexadecadienoyl Carnitine | 3-Hydroxy Trans7,10-Hexadecadienoyl Coenzyme A + L-Carnitine + 0.540558 prot_A0A1D5RLH1 => 3-Hydroxy Trans7,10-Hexadecadienoyl Carnitine + CoA | cytoplasm | - | Cpt1c | -
Production of 3-Hydroxy Hexadecadienoyl Carnitine (reversible) | 3-Hydroxy Trans7,10-Hexadecadienoyl Carnitine + CoA + 0.598714 prot_A0A1D5RLH1 => 3-Hydroxy Trans7,10-Hexadecadienoyl Coenzyme A + L-Carnitine | cytoplasm | - | Cpt1c | -
Production of Hexadecanedioylcarnitine | L-Carnitine + Hexadecanedioyl Coenzyme A + 0.0469575 prot_A8ASF5 => Hexadecanedioic Acid Mono-L-Carnitine Ester + CoA | cytoplasm | - | Cpt1a | -
Production of Hexadecanedioylcarnitine (reversible) | Hexadecanedioic Acid Mono-L-Carnitine Ester + CoA + 0.0469575 prot_A8ASF5 => L-Carnitine + Hexadecanedioyl Coenzyme A | cytoplasm | - | Cpt1a | -
Production of Hexadecanedioylcarnitine | L-Carnitine + Hexadecanedioyl Coenzyme A + 0.0468729 prot_Q3UIM5 => Hexadecanedioic Acid Mono-L-Carnitine Ester + CoA | cytoplasm | - | Cpt1b | -
Production of Hexadecanedioylcarnitine (reversible) | Hexadecanedioic Acid Mono-L-Carnitine Ester + CoA + 0.0468729 prot_Q3UIM5 => L-Carnitine + Hexadecanedioyl Coenzyme A | cytoplasm | - | Cpt1b | -
Production of Hexadecanedioylcarnitine | L-Carnitine + Hexadecanedioyl Coenzyme A + 0.540558 prot_A0A1D5RLH1 => Hexadecanedioic Acid Mono-L-Carnitine Ester + CoA | cytoplasm | - | Cpt1c | -
Production of Hexadecanedioylcarnitine (reversible) | Hexadecanedioic Acid Mono-L-Carnitine Ester + CoA + 0.598714 prot_A0A1D5RLH1 => L-Carnitine + Hexadecanedioyl Coenzyme A | cytoplasm | - | Cpt1c | -
Production of 3-hydroxyhexadecanoylcarnitinec | 3-Hydroxyhexadecanoyl Coenzyme A + L-Carnitine + 0.0469575 prot_A8ASF5 => 3-Hydroxyhexadecanoylcarnitine + CoA | cytoplasm | - | Cpt1a | -
Production of 3-hydroxyhexadecanoylcarnitinec (reversible) | 3-Hydroxyhexadecanoylcarnitine + CoA + 0.0469575 prot_A8ASF5 => 3-Hydroxyhexadecanoyl Coenzyme A + L-Carnitine | cytoplasm | - | Cpt1a | -
Production of 3-hydroxyhexadecanoylcarnitinec | 3-Hydroxyhexadecanoyl Coenzyme A + L-Carnitine + 0.0468729 prot_Q3UIM5 => 3-Hydroxyhexadecanoylcarnitine + CoA | cytoplasm | - | Cpt1b | -
Production of 3-hydroxyhexadecanoylcarnitinec (reversible) | 3-Hydroxyhexadecanoylcarnitine + CoA + 0.0468729 prot_Q3UIM5 => 3-Hydroxyhexadecanoyl Coenzyme A + L-Carnitine | cytoplasm | - | Cpt1b | -
Production of 3-hydroxyhexadecanoylcarnitinec | 3-Hydroxyhexadecanoyl Coenzyme A + L-Carnitine + 0.540558 prot_A0A1D5RLH1 => 3-Hydroxyhexadecanoylcarnitine + CoA | cytoplasm | - | Cpt1c | -
Production of 3-hydroxyhexadecanoylcarnitinec (reversible) | 3-Hydroxyhexadecanoylcarnitine + CoA + 0.598714 prot_A0A1D5RLH1 => 3-Hydroxyhexadecanoyl Coenzyme A + L-Carnitine | cytoplasm | - | Cpt1c | -
Transport of 3-hydroxyhexadecanoylcoa from mitochondria into the cytosol (reversible) | 3-Hydroxyhexadecanoyl Coenzyme A [cytoplasm] + 0.21618 prot_D3Z563 [cytoplasm] => 3-Hydroxyhexadecanoyl Coenzyme A [mitochondrion] | several | - | Dbi | -
Transport of 3-hydroxyhexadecanoylcoa from mitochondria into the cytosol | 3-Hydroxyhexadecanoyl Coenzyme A [mitochondrion] + 0.21618 prot_D3Z563 [cytoplasm] => 3-Hydroxyhexadecanoyl Coenzyme A [cytoplasm] | several | - | Dbi | -
Carnitine O-stearoyl transferase | L-Carnitine + 0.540558 prot_A0A1D5RLH1 + Stearoyl Coenzyme A (N-C18:0 Coenzyme A) => CoA + O-Octadecanoyl-R-Carnitine | cytoplasm | - | Cpt1c | -
Carnitine O-stearoyl transferase (reversible) | CoA + 0.598714 prot_A0A1D5RLH1 + O-Octadecanoyl-R-Carnitine => L-Carnitine + Stearoyl Coenzyme A (N-C18:0 Coenzyme A) | cytoplasm | - | Cpt1c | -
Carnitine O-stearoyl transferase | L-Carnitine + 0.0469575 prot_A8ASF5 + Stearoyl Coenzyme A (N-C18:0 Coenzyme A) => CoA + O-Octadecanoyl-R-Carnitine | cytoplasm | - | Cpt1a | -
Carnitine O-stearoyl transferase (reversible) | CoA + 0.0469575 prot_A8ASF5 + O-Octadecanoyl-R-Carnitine => L-Carnitine + Stearoyl Coenzyme A (N-C18:0 Coenzyme A) | cytoplasm | - | Cpt1a | -
Carnitine octadecenoyl transferase | L-Carnitine + Octadecenoyl Coenzyme A (N-C18:1 Coenzyme A) + 0.540558 prot_A0A1D5RLH1 => CoA + L-Oleoylcarnitine | cytoplasm | - | Cpt1c | -
Carnitine octadecenoyl transferase (reversible) | CoA + L-Oleoylcarnitine + 0.598714 prot_A0A1D5RLH1 => L-Carnitine + Octadecenoyl Coenzyme A (N-C18:1 Coenzyme A) | cytoplasm | - | Cpt1c | -
Carnitine octadecenoyl transferase | L-Carnitine + Octadecenoyl Coenzyme A (N-C18:1 Coenzyme A) + 0.0468729 prot_Q3UIM5 => CoA + L-Oleoylcarnitine | cytoplasm | - | Cpt1b | -
Carnitine octadecenoyl transferase (reversible) | CoA + L-Oleoylcarnitine + 0.0468729 prot_Q3UIM5 => L-Carnitine + Octadecenoyl Coenzyme A (N-C18:1 Coenzyme A) | cytoplasm | - | Cpt1b | -
Carnitine octadecenoyl transferase | L-Carnitine + Octadecenoyl Coenzyme A (N-C18:1 Coenzyme A) + 0.0469575 prot_A8ASF5 => CoA + L-Oleoylcarnitine | cytoplasm | - | Cpt1a | -
Carnitine octadecenoyl transferase (reversible) | CoA + L-Oleoylcarnitine + 0.0469575 prot_A8ASF5 => L-Carnitine + Octadecenoyl Coenzyme A (N-C18:1 Coenzyme A) | cytoplasm | - | Cpt1a | -
Production of 3-Hydroxyoctadecenoylcarnitinec | 3-Hydroxyoctadecenoyl Coenzyme A + L-Carnitine + 0.0469575 prot_A8ASF5 => 3-Hydroxy-Octadecenoyl Carnitine + CoA | cytoplasm | - | Cpt1a | -
Production of 3-Hydroxyoctadecenoylcarnitinec (reversible) | 3-Hydroxy-Octadecenoyl Carnitine + CoA + 0.0469575 prot_A8ASF5 => 3-Hydroxyoctadecenoyl Coenzyme A + L-Carnitine | cytoplasm | - | Cpt1a | -
Production of 3-Hydroxyoctadecenoylcarnitinec | 3-Hydroxyoctadecenoyl Coenzyme A + L-Carnitine + 0.0468729 prot_Q3UIM5 => 3-Hydroxy-Octadecenoyl Carnitine + CoA | cytoplasm | - | Cpt1b | -
Production of 3-Hydroxyoctadecenoylcarnitinec (reversible) | 3-Hydroxy-Octadecenoyl Carnitine + CoA + 0.0468729 prot_Q3UIM5 => 3-Hydroxyoctadecenoyl Coenzyme A + L-Carnitine | cytoplasm | - | Cpt1b | -
Production of 3-Hydroxyoctadecenoylcarnitinec | 3-Hydroxyoctadecenoyl Coenzyme A + L-Carnitine + 0.540558 prot_A0A1D5RLH1 => 3-Hydroxy-Octadecenoyl Carnitine + CoA | cytoplasm | - | Cpt1c | -
Production of 3-Hydroxyoctadecenoylcarnitinec (reversible) | 3-Hydroxy-Octadecenoyl Carnitine + CoA + 0.598714 prot_A0A1D5RLH1 => 3-Hydroxyoctadecenoyl Coenzyme A + L-Carnitine | cytoplasm | - | Cpt1c | -
Transport of 3-Hydroxyoctadecenoylcoa from Mitochondria into the Cytosol (reversible) | 3-Hydroxyoctadecenoyl Coenzyme A [cytoplasm] + 0.21618 prot_D3Z563 [cytoplasm] => 3-Hydroxyoctadecenoyl Coenzyme A [mitochondrion] | several | - | Dbi | -
Transport of 3-Hydroxyoctadecenoylcoa from Mitochondria into the Cytosol | 3-Hydroxyoctadecenoyl Coenzyme A [mitochondrion] + 0.21618 prot_D3Z563 [cytoplasm] => 3-Hydroxyoctadecenoyl Coenzyme A [cytoplasm] | several | - | Dbi | -
Production of 3-Hydroxyoctadecadienoylcarnitine | 3-Hydroxyoctadecadienoyl Coenzyme A + L-Carnitine + 0.0469575 prot_A8ASF5 => 3-Hydroxyoctadecadienoylcarnitine + CoA | cytoplasm | - | Cpt1a | -
Production of 3-Hydroxyoctadecadienoylcarnitine (reversible) | 3-Hydroxyoctadecadienoylcarnitine + CoA + 0.0469575 prot_A8ASF5 => 3-Hydroxyoctadecadienoyl Coenzyme A + L-Carnitine | cytoplasm | - | Cpt1a | -
Production of 3-Hydroxyoctadecadienoylcarnitine | 3-Hydroxyoctadecadienoyl Coenzyme A + L-Carnitine + 0.0468729 prot_Q3UIM5 => 3-Hydroxyoctadecadienoylcarnitine + CoA | cytoplasm | - | Cpt1b | -
Production of 3-Hydroxyoctadecadienoylcarnitine (reversible) | 3-Hydroxyoctadecadienoylcarnitine + CoA + 0.0468729 prot_Q3UIM5 => 3-Hydroxyoctadecadienoyl Coenzyme A + L-Carnitine | cytoplasm | - | Cpt1b | -
Production of 3-Hydroxyoctadecadienoylcarnitine | 3-Hydroxyoctadecadienoyl Coenzyme A + L-Carnitine + 0.540558 prot_A0A1D5RLH1 => 3-Hydroxyoctadecadienoylcarnitine + CoA | cytoplasm | - | Cpt1c | -
Production of 3-Hydroxyoctadecadienoylcarnitine (reversible) | 3-Hydroxyoctadecadienoylcarnitine + CoA + 0.598714 prot_A0A1D5RLH1 => 3-Hydroxyoctadecadienoyl Coenzyme A + L-Carnitine | cytoplasm | - | Cpt1c | -
Transport of 3-Hydroxyoctadecadienoyl Coenzyme A from Mitochondria into Cytosol (reversible) | 3-Hydroxyoctadecadienoyl Coenzyme A [cytoplasm] + 0.21618 prot_D3Z563 [cytoplasm] => 3-Hydroxyoctadecadienoyl Coenzyme A [mitochondrion] | several | - | Dbi | -
Transport of 3-Hydroxyoctadecadienoyl Coenzyme A from Mitochondria into Cytosol | 3-Hydroxyoctadecadienoyl Coenzyme A [mitochondrion] + 0.21618 prot_D3Z563 [cytoplasm] => 3-Hydroxyoctadecadienoyl Coenzyme A [cytoplasm] | several | - | Dbi | -
Production of 3-Hydroxyoctadecanoylcarnitine | (S)-3-Hydroxyoctadecanoyl Coenzyme A + L-Carnitine + 0.0469575 prot_A8ASF5 => 3-Hydroxyoctadecanoyl Carnitine + CoA | cytoplasm | - | Cpt1a | -
Production of 3-Hydroxyoctadecanoylcarnitine (reversible) | 3-Hydroxyoctadecanoyl Carnitine + CoA + 0.0469575 prot_A8ASF5 => (S)-3-Hydroxyoctadecanoyl Coenzyme A + L-Carnitine | cytoplasm | - | Cpt1a | -
Production of 3-Hydroxyoctadecanoylcarnitine | (S)-3-Hydroxyoctadecanoyl Coenzyme A + L-Carnitine + 0.0468729 prot_Q3UIM5 => 3-Hydroxyoctadecanoyl Carnitine + CoA | cytoplasm | - | Cpt1b | -
Production of 3-Hydroxyoctadecanoylcarnitine (reversible) | 3-Hydroxyoctadecanoyl Carnitine + CoA + 0.0468729 prot_Q3UIM5 => (S)-3-Hydroxyoctadecanoyl Coenzyme A + L-Carnitine | cytoplasm | - | Cpt1b | -
Production of 3-Hydroxyoctadecanoylcarnitine | (S)-3-Hydroxyoctadecanoyl Coenzyme A + L-Carnitine + 0.540558 prot_A0A1D5RLH1 => 3-Hydroxyoctadecanoyl Carnitine + CoA | cytoplasm | - | Cpt1c | -
Production of 3-Hydroxyoctadecanoylcarnitine (reversible) | 3-Hydroxyoctadecanoyl Carnitine + CoA + 0.598714 prot_A0A1D5RLH1 => (S)-3-Hydroxyoctadecanoyl Coenzyme A + L-Carnitine | cytoplasm | - | Cpt1c | -
Transport of (S)-3-Hydroxyoctadecanoyl Coenzyme A from Mitochondria into the Cytosol (reversible) | (S)-3-Hydroxyoctadecanoyl Coenzyme A [cytoplasm] + 0.21618 prot_D3Z563 [cytoplasm] => (S)-3-Hydroxyoctadecanoyl Coenzyme A [mitochondrion] | several | - | Dbi | -
Transport of (S)-3-Hydroxyoctadecanoyl Coenzyme A from Mitochondria into the Cytosol | (S)-3-Hydroxyoctadecanoyl Coenzyme A [mitochondrion] + 0.21618 prot_D3Z563 [cytoplasm] => (S)-3-Hydroxyoctadecanoyl Coenzyme A [cytoplasm] | several | - | Dbi | -
Carnitine C20:4 transferase | Arachidonoyl Coenzyme A + L-Carnitine + 0.0469575 prot_A8ASF5 => C20:4 Carnitine + CoA | cytoplasm | - | Cpt1a | -
Carnitine C20:4 transferase (reversible) | C20:4 Carnitine + CoA + 0.0469575 prot_A8ASF5 => Arachidonoyl Coenzyme A + L-Carnitine | cytoplasm | - | Cpt1a | -
Carnitine C20:4 transferase | Arachidonoyl Coenzyme A + L-Carnitine + 0.0468729 prot_Q3UIM5 => C20:4 Carnitine + CoA | cytoplasm | - | Cpt1b | -
Carnitine C20:4 transferase (reversible) | C20:4 Carnitine + CoA + 0.0468729 prot_Q3UIM5 => Arachidonoyl Coenzyme A + L-Carnitine | cytoplasm | - | Cpt1b | -
Carnitine C20:4 transferase | Arachidonoyl Coenzyme A + L-Carnitine + 0.450519 prot_A0A1D5RLH1 => C20:4 Carnitine + CoA | cytoplasm | - | Cpt1c | -
Carnitine C20:4 transferase (reversible) | C20:4 Carnitine + CoA + 0.598714 prot_A0A1D5RLH1 => Arachidonoyl Coenzyme A + L-Carnitine | cytoplasm | - | Cpt1c | -
Palmitoyl Coenzyme A Hydrolase | Arachidonoyl Coenzyme A + H2O + 191.371 prot_G8DXH6 => Arachidonate + CoA + H+ | cytoplasm | - | Acot7 | -
Fatty-acid--CoA ligase | Arachidonate + ATP + CoA + 2.11572 prot_D3Z4I4 => AMP + Arachidonoyl Coenzyme A + Diphosphate | cytoplasm | 6.2.1.15 | Acsl3 | -
Palmitoyl Coenzyme A Hydrolase | Arachidonoyl Coenzyme A + H2O + 0.154952 prot_Q6P2K2 => Arachidonate + CoA + H+ | cytoplasm | - | Acot2 | -
Fatty-acid--CoA ligase | Arachidonate + ATP + CoA + 0.00105968 prot_A0A1B0GRS8 => AMP + Arachidonoyl Coenzyme A + Diphosphate | cytoplasm | 6.2.1.15 | Acsl1 | -
Palmitoyl Coenzyme A Hydrolase | Arachidonoyl Coenzyme A + H2O + 0.145091 prot_Q91X34 => Arachidonate + CoA + H+ | cytoplasm | - | Baat | -
Fatty-acid--CoA ligase | Arachidonate + ATP + CoA + 1.03026 prot_Q9QUJ7 => AMP + Arachidonoyl Coenzyme A + Diphosphate | cytoplasm | 6.2.1.15 | Acsl4 | -
Palmitoyl Coenzyme A Hydrolase | Arachidonoyl Coenzyme A + H2O + 6.1544 prot_A0A1Y7VK62 => Arachidonate + CoA + H+ | cytoplasm | - | Acot4 | -
Fatty-acid--CoA ligase | Arachidonate + ATP + CoA + 6.28265 prot_Q2XU92 => AMP + Arachidonoyl Coenzyme A + Diphosphate | cytoplasm | 6.2.1.15 | Acsbg2 | -
Palmitoyl Coenzyme A Hydrolase | Arachidonoyl Coenzyme A + H2O + 0.61145 prot_A0A1Y7VMZ4 => Arachidonate + CoA + H+ | cytoplasm | - | Acot3 | -
Palmitoyl Coenzyme A Hydrolase | Arachidonoyl Coenzyme A + H2O + 2.53204 prot_B2RTE4 => Arachidonate + CoA + H+ | cytoplasm | - | Acot6 | -
RE3151 | Arachidonoyl Coenzyme A + H+ + Malonyl Coenzyme A + 5.63085 prot_V9GXI2 => 3-Oxo-Docosa-7,10,13,16-All-Cis-Tetraenoyl Coenzyme A + CO2 + CoA | cytoplasm | - | Elovl4 | -
RE3152 | 3-Oxo-Docosa-7,10,13,16-All-Cis-Tetraenoyl Coenzyme A + H+ + NADPH + 0.910841 prot_standard => 3(S)-Hydroxy-Docosa-7,10,13,16-All-Cis-Tetraenoyl Coenzyme A + NADP+ | cytoplasm | - | - | -
RE3152 (reversible) | 3(S)-Hydroxy-Docosa-7,10,13,16-All-Cis-Tetraenoyl Coenzyme A + NADP+ + 0.910841 prot_standard => 3-Oxo-Docosa-7,10,13,16-All-Cis-Tetraenoyl Coenzyme A + H+ + NADPH | cytoplasm | - | - | -
RE3153 | 3(S)-Hydroxy-Docosa-7,10,13,16-All-Cis-Tetraenoyl Coenzyme A + 0.910841 prot_standard => 2E,7Z,10Z,13Z,16Z-Docosapentaenoyl Coenzyme A + H2O | cytoplasm | - | - | -
RE3153 (reversible) | 2E,7Z,10Z,13Z,16Z-Docosapentaenoyl Coenzyme A + H2O + 0.910841 prot_standard => 3(S)-Hydroxy-Docosa-7,10,13,16-All-Cis-Tetraenoyl Coenzyme A | cytoplasm | - | - | -
RE3151 | Arachidonoyl Coenzyme A + H+ + Malonyl Coenzyme A + 4.07808 prot_A0A0G2JGX5 => 3-Oxo-Docosa-7,10,13,16-All-Cis-Tetraenoyl Coenzyme A + CO2 + CoA | cytoplasm | - | Elovl6 | -
RE3151 | Arachidonoyl Coenzyme A + H+ + Malonyl Coenzyme A + 0.120575 prot_D3Z136 => 3-Oxo-Docosa-7,10,13,16-All-Cis-Tetraenoyl Coenzyme A + CO2 + CoA | cytoplasm | - | Elovl5 | -
RE3151 | Arachidonoyl Coenzyme A + H+ + Malonyl Coenzyme A + 0.453516 prot_A0A0R4J1P7 => 3-Oxo-Docosa-7,10,13,16-All-Cis-Tetraenoyl Coenzyme A + CO2 + CoA | cytoplasm | - | Elovl2 | -
Carnitine C22:6 transferase | Cervonyl Coenzyme A + L-Carnitine + 0.356721 prot_A0A1D5RLH1 => Docosahexaenoylcarnitine + CoA | cytoplasm | - | Cpt1c | -
Carnitine C22:6 transferase (reversible) | Docosahexaenoylcarnitine + CoA + 0.598714 prot_A0A1D5RLH1 => Cervonyl Coenzyme A + L-Carnitine | cytoplasm | - | Cpt1c | -
Carnitine C22:6 transferase | Cervonyl Coenzyme A + L-Carnitine + 0.0468729 prot_Q3UIM5 => Docosahexaenoylcarnitine + CoA | cytoplasm | - | Cpt1b | -
Carnitine C22:6 transferase (reversible) | Docosahexaenoylcarnitine + CoA + 0.0468729 prot_Q3UIM5 => Cervonyl Coenzyme A + L-Carnitine | cytoplasm | - | Cpt1b | -
Carnitine C22:6 transferase | Cervonyl Coenzyme A + L-Carnitine + 0.0469575 prot_A8ASF5 => Docosahexaenoylcarnitine + CoA | cytoplasm | - | Cpt1a | -
Carnitine C22:6 transferase (reversible) | Docosahexaenoylcarnitine + CoA + 0.0469575 prot_A8ASF5 => Cervonyl Coenzyme A + L-Carnitine | cytoplasm | - | Cpt1a | -
Palmitoyl Coenzyme A Hydrolase | Cervonyl Coenzyme A + H2O + 176.362 prot_G8DXH6 => CoA + Cervonic Acid, C22:6 N-3 + H+ | cytoplasm | - | Acot7 | -
Fatty-acid--CoA ligase | ATP + CoA + Cervonic Acid, C22:6 N-3 + 0.00151309 prot_A0A1B0GRS8 => AMP + Cervonyl Coenzyme A + Diphosphate | cytoplasm | - | Acsl1 | -
Palmitoyl Coenzyme A Hydrolase | Cervonyl Coenzyme A + H2O + 0.154952 prot_Q6P2K2 => CoA + Cervonic Acid, C22:6 N-3 + H+ | cytoplasm | - | Acot2 | -
Palmitoyl Coenzyme A Hydrolase | Cervonyl Coenzyme A + H2O + 0.145091 prot_Q91X34 => CoA + Cervonic Acid, C22:6 N-3 + H+ | cytoplasm | - | Baat | -
Palmitoyl Coenzyme A Hydrolase | Cervonyl Coenzyme A + H2O + 6.05909 prot_A0A1Y7VK62 => CoA + Cervonic Acid, C22:6 N-3 + H+ | cytoplasm | - | Acot4 | -
Palmitoyl Coenzyme A Hydrolase | Cervonyl Coenzyme A + H2O + 0.483564 prot_A0A1Y7VMZ4 => CoA + Cervonic Acid, C22:6 N-3 + H+ | cytoplasm | - | Acot3 | -
Palmitoyl Coenzyme A Hydrolase | Cervonyl Coenzyme A + H2O + 1.747 prot_B2RTE4 => CoA + Cervonic Acid, C22:6 N-3 + H+ | cytoplasm | - | Acot6 | -
Production of propionylcarnitine | L-Carnitine + Propanoyl Coenzyme A + 0.0469575 prot_A8ASF5 => CoA + O-Propanoylcarnitine | cytoplasm | - | Cpt1a | -
Production of propionylcarnitine (reversible) | CoA + O-Propanoylcarnitine + 0.0469575 prot_A8ASF5 => L-Carnitine + Propanoyl Coenzyme A | cytoplasm | - | Cpt1a | -
Production of propionylcarnitine | L-Carnitine + Propanoyl Coenzyme A + 0.0468729 prot_Q3UIM5 => CoA + O-Propanoylcarnitine | cytoplasm | - | Cpt1b | -
Production of propionylcarnitine (reversible) | CoA + O-Propanoylcarnitine + 0.0468729 prot_Q3UIM5 => L-Carnitine + Propanoyl Coenzyme A | cytoplasm | - | Cpt1b | -
Production of propionylcarnitine | L-Carnitine + Propanoyl Coenzyme A + 0.540558 prot_A0A1D5RLH1 => CoA + O-Propanoylcarnitine | cytoplasm | - | Cpt1c | -
Production of propionylcarnitine (reversible) | CoA + O-Propanoylcarnitine + 0.34572 prot_A0A1D5RLH1 => L-Carnitine + Propanoyl Coenzyme A | cytoplasm | - | Cpt1c | -
Production of 3-hydroxybytyryl carnitinec | (R)-3-Hydroxybutanoyl Coenzyme A + L-Carnitine + 0.0469575 prot_A8ASF5 => 3-Hydroxy Butyryl Carnitine + CoA | cytoplasm | - | Cpt1a | -
Transport of 3-hydroxy butyryl carnitine into extra cellular space | 3-Hydroxy Butyryl Carnitine [cytoplasm] => 3-Hydroxy Butyryl Carnitine [extracellular] | several | - | - | -
Production of 3-hydroxybytyryl carnitinec (reversible) | 3-Hydroxy Butyryl Carnitine + CoA + 0.0469575 prot_A8ASF5 => (R)-3-Hydroxybutanoyl Coenzyme A + L-Carnitine | cytoplasm | - | Cpt1a | -
Transport of (R)-3-hydroxybutanoyl-CoA into cytosol (reversible) | (R)-3-Hydroxybutanoyl Coenzyme A [cytoplasm] + 0.21618 prot_D3Z563 [cytoplasm] => (R)-3-Hydroxybutanoyl Coenzyme A [mitochondrion] | several | - | Dbi | -
Transport of (R)-3-hydroxybutanoyl-CoA into cytosol | (R)-3-Hydroxybutanoyl Coenzyme A [mitochondrion] + 0.21618 prot_D3Z563 [cytoplasm] => (R)-3-Hydroxybutanoyl Coenzyme A [cytoplasm] | several | - | Dbi | -
Production of 3-hydroxybytyryl carnitinec | (R)-3-Hydroxybutanoyl Coenzyme A + L-Carnitine + 0.0468729 prot_Q3UIM5 => 3-Hydroxy Butyryl Carnitine + CoA | cytoplasm | - | Cpt1b | -
Production of 3-hydroxybytyryl carnitinec (reversible) | 3-Hydroxy Butyryl Carnitine + CoA + 0.0468729 prot_Q3UIM5 => (R)-3-Hydroxybutanoyl Coenzyme A + L-Carnitine | cytoplasm | - | Cpt1b | -
Production of 3-hydroxybytyryl carnitinec | (R)-3-Hydroxybutanoyl Coenzyme A + L-Carnitine + 0.540558 prot_A0A1D5RLH1 => 3-Hydroxy Butyryl Carnitine + CoA | cytoplasm | - | Cpt1c | -
Production of 3-hydroxybytyryl carnitinec (reversible) | 3-Hydroxy Butyryl Carnitine + CoA + 0.598714 prot_A0A1D5RLH1 => (R)-3-Hydroxybutanoyl Coenzyme A + L-Carnitine | cytoplasm | - | Cpt1c | -
Production of isovalerylcarnitine | L-Carnitine + Isovaleryl Coenzyme A + 0.0469575 prot_A8ASF5 => CoA + Isovaleryl Carnitine | cytoplasm | - | Cpt1a | -
Production of isovalerylcarnitine (reversible) | CoA + Isovaleryl Carnitine + 0.0469575 prot_A8ASF5 => L-Carnitine + Isovaleryl Coenzyme A | cytoplasm | - | Cpt1a | -
Production of isovalerylcarnitine | L-Carnitine + Isovaleryl Coenzyme A + 0.0468729 prot_Q3UIM5 => CoA + Isovaleryl Carnitine | cytoplasm | - | Cpt1b | -
Production of isovalerylcarnitine (reversible) | CoA + Isovaleryl Carnitine + 0.0468729 prot_Q3UIM5 => L-Carnitine + Isovaleryl Coenzyme A | cytoplasm | - | Cpt1b | -
Production of isovalerylcarnitine | L-Carnitine + Isovaleryl Coenzyme A + 0.540558 prot_A0A1D5RLH1 => CoA + Isovaleryl Carnitine | cytoplasm | - | Cpt1c | -
Production of isovalerylcarnitine (reversible) | CoA + Isovaleryl Carnitine + 0.598714 prot_A0A1D5RLH1 => L-Carnitine + Isovaleryl Coenzyme A | cytoplasm | - | Cpt1c | -
Production of tiglylcarnitine | 2-Methylcrotonoyl Coenzyme A + L-Carnitine + 0.0469575 prot_A8ASF5 => Tiglyl Carnitine + CoA | cytoplasm | - | Cpt1a | -
Production of tiglylcarnitine (reversible) | Tiglyl Carnitine + CoA + 0.0469575 prot_A8ASF5 => 2-Methylcrotonoyl Coenzyme A + L-Carnitine | cytoplasm | - | Cpt1a | -
Transport of 2-methylcrotonoyl-CoA into cytosol (reversible) | 2-Methylcrotonoyl Coenzyme A [cytoplasm] + 0.21618 prot_D3Z563 [cytoplasm] => 2-Methylcrotonoyl Coenzyme A [mitochondrion] | several | - | Dbi | -
Transport of 2-methylcrotonoyl-CoA into cytosol | 2-Methylcrotonoyl Coenzyme A [mitochondrion] + 0.21618 prot_D3Z563 [cytoplasm] => 2-Methylcrotonoyl Coenzyme A [cytoplasm] | several | - | Dbi | -
Production of tiglylcarnitine | 2-Methylcrotonoyl Coenzyme A + L-Carnitine + 0.0468729 prot_Q3UIM5 => Tiglyl Carnitine + CoA | cytoplasm | - | Cpt1b | -
Production of tiglylcarnitine (reversible) | Tiglyl Carnitine + CoA + 0.0468729 prot_Q3UIM5 => 2-Methylcrotonoyl Coenzyme A + L-Carnitine | cytoplasm | - | Cpt1b | -
Production of tiglylcarnitine | 2-Methylcrotonoyl Coenzyme A + L-Carnitine + 0.540558 prot_A0A1D5RLH1 => Tiglyl Carnitine + CoA | cytoplasm | - | Cpt1c | -
Production of tiglylcarnitine (reversible) | Tiglyl Carnitine + CoA + 0.353748 prot_A0A1D5RLH1 => 2-Methylcrotonoyl Coenzyme A + L-Carnitine | cytoplasm | - | Cpt1c | -
Production of Hexanoylcarnitine | L-Carnitine + Hexanoyl Coenzyme A (N-C6:0Coenzyme A) + 0.0468729 prot_Q3UIM5 => Hexanoyl Carnitine + CoA | cytoplasm | - | Cpt1b | -
Production of Hexanoylcarnitine (reversible) | Hexanoyl Carnitine + CoA + 0.0468729 prot_Q3UIM5 => L-Carnitine + Hexanoyl Coenzyme A (N-C6:0Coenzyme A) | cytoplasm | - | Cpt1b | -
Production of Hexanoylcarnitine | L-Carnitine + Hexanoyl Coenzyme A (N-C6:0Coenzyme A) + 0.540558 prot_A0A1D5RLH1 => Hexanoyl Carnitine + CoA | cytoplasm | - | Cpt1c | -
Production of Hexanoylcarnitine (reversible) | Hexanoyl Carnitine + CoA + 0.413292 prot_A0A1D5RLH1 => L-Carnitine + Hexanoyl Coenzyme A (N-C6:0Coenzyme A) | cytoplasm | - | Cpt1c | -
Production of adipoylcarnitine | Adipoyl Coenzyme A + L-Carnitine + 0.0469575 prot_A8ASF5 => Adipoyl Carnitine + CoA | cytoplasm | - | Cpt1a | -
Transport of adipoyl carnitine into cytosol (reversible) | Adipoyl Carnitine [cytoplasm] + 4.73413 prot_Q7TPW6 [cytoplasm] => Adipoyl Carnitine [peroxisome] | several | - | Slc25a20 | -
Production of adipoyl carnitine (reversible) | Adipoyl Carnitine [peroxisome] + CoA [peroxisome] + 8.28202 prot_Q9QZZ3 [cytoplasm] => Adipoyl Coenzyme A [peroxisome] + L-Carnitine [peroxisome] | several | - | Crot | -
Formation of 3-Hydroxy-Adipoyl Coa | Adipoyl Coenzyme A [peroxisome] + H2O [peroxisome] + Oxygen [peroxisome] + 0.00397813 prot_A2A848 [cytoplasm] + 0.00205169 prot_O35459 [cytoplasm] => 3-Hydroxy-Adipoyl Coenzyme A [peroxisome] + Hydrogen Peroxide [peroxisome] | several | - | Acox1 and Ech1 | -
Formation of 3-Hydroxy-Adipate | 3-Hydroxy-Adipoyl Coenzyme A [peroxisome] + H2O [peroxisome] + 0.910841 prot_standard [cytoplasm] => 3-Hydroxy-Adipate [peroxisome] + CoA [peroxisome] + H+ [peroxisome] | several | - | - | -
Formation of 3-Hydroxy-Adipoyl Coa | Adipoyl Coenzyme A [peroxisome] + H2O [peroxisome] + Oxygen [peroxisome] + 5.60607 prot_A2A848 [cytoplasm] + 2.56572 prot_Q9R0Z4 [cytoplasm] => 3-Hydroxy-Adipoyl Coenzyme A [peroxisome] + Hydrogen Peroxide [peroxisome] | several | - | Acox1 and Ehhadh | -
Production of adipoyl carnitine | Adipoyl Coenzyme A [peroxisome] + L-Carnitine [peroxisome] + 9.24763 prot_Q9QZZ3 [cytoplasm] => Adipoyl Carnitine [peroxisome] + CoA [peroxisome] | several | - | Crot | -
Transport of adipoyl carnitine into cytosol | Adipoyl Carnitine [peroxisome] + 4.73413 prot_Q7TPW6 [cytoplasm] => Adipoyl Carnitine [cytoplasm] | several | - | Slc25a20 | -
Production of adipoylcarnitine (reversible) | Adipoyl Carnitine + CoA + 0.0469575 prot_A8ASF5 => Adipoyl Coenzyme A + L-Carnitine | cytoplasm | - | Cpt1a | -
Production of adipoylcarnitine | Adipoyl Coenzyme A + L-Carnitine + 0.0468729 prot_Q3UIM5 => Adipoyl Carnitine + CoA | cytoplasm | - | Cpt1b | -
Production of adipoylcarnitine (reversible) | Adipoyl Carnitine + CoA + 0.0468729 prot_Q3UIM5 => Adipoyl Coenzyme A + L-Carnitine | cytoplasm | - | Cpt1b | -
Production of adipoylcarnitine | Adipoyl Coenzyme A + L-Carnitine + 0.540558 prot_A0A1D5RLH1 => Adipoyl Carnitine + CoA | cytoplasm | - | Cpt1c | -
Production of adipoylcarnitine (reversible) | Adipoyl Carnitine + CoA + 0.356727 prot_A0A1D5RLH1 => Adipoyl Coenzyme A + L-Carnitine | cytoplasm | - | Cpt1c | -
Production of octanoylcarnitine | L-Carnitine + Octanoyl Coenzyme A (N-C8:0 Coenzyme A) + 0.0469575 prot_A8ASF5 => Octanoyl Carnitine + CoA | cytoplasm | - | Cpt1a | -
Production of octanoylcarnitine (reversible) | Octanoyl Carnitine + CoA + 0.0469575 prot_A8ASF5 => L-Carnitine + Octanoyl Coenzyme A (N-C8:0 Coenzyme A) | cytoplasm | - | Cpt1a | -
Production of octanoylcarnitine | L-Carnitine + Octanoyl Coenzyme A (N-C8:0 Coenzyme A) + 0.0468729 prot_Q3UIM5 => Octanoyl Carnitine + CoA | cytoplasm | - | Cpt1b | -
Production of octanoylcarnitine (reversible) | Octanoyl Carnitine + CoA + 0.0468729 prot_Q3UIM5 => L-Carnitine + Octanoyl Coenzyme A (N-C8:0 Coenzyme A) | cytoplasm | - | Cpt1b | -
Production of octanoylcarnitine | L-Carnitine + Octanoyl Coenzyme A (N-C8:0 Coenzyme A) + 0.540558 prot_A0A1D5RLH1 => Octanoyl Carnitine + CoA | cytoplasm | - | Cpt1c | -
Production of octanoylcarnitine (reversible) | Octanoyl Carnitine + CoA + 0.598714 prot_A0A1D5RLH1 => L-Carnitine + Octanoyl Coenzyme A (N-C8:0 Coenzyme A) | cytoplasm | - | Cpt1c | -
Production of Ocetenoylcarnitine | Octenoyl Coenzyme A + L-Carnitine + 0.0469575 prot_A8ASF5 => Octenoyl Carnitine + CoA | cytoplasm | - | Cpt1a | -
Production of Ocetenoylcarnitine (reversible) | Octenoyl Carnitine + CoA + 0.0469575 prot_A8ASF5 => Octenoyl Coenzyme A + L-Carnitine | cytoplasm | - | Cpt1a | -
Production of Ocetenoylcarnitine | Octenoyl Coenzyme A + L-Carnitine + 0.0468729 prot_Q3UIM5 => Octenoyl Carnitine + CoA | cytoplasm | - | Cpt1b | -
Production of Ocetenoylcarnitine (reversible) | Octenoyl Carnitine + CoA + 0.0468729 prot_Q3UIM5 => Octenoyl Coenzyme A + L-Carnitine | cytoplasm | - | Cpt1b | -
Production of Ocetenoylcarnitine | Octenoyl Coenzyme A + L-Carnitine + 0.540558 prot_A0A1D5RLH1 => Octenoyl Carnitine + CoA | cytoplasm | - | Cpt1c | -
Production of Ocetenoylcarnitine (reversible) | Octenoyl Carnitine + CoA + 0.598714 prot_A0A1D5RLH1 => Octenoyl Coenzyme A + L-Carnitine | cytoplasm | - | Cpt1c | -
Production of suberylcarnitine | L-Carnitine + 0.0469575 prot_A8ASF5 + Suberyl Coenzyme A => Suberyl Carnitine + CoA | cytoplasm | - | Cpt1a | -
Production of suberylcarnitine (reversible) | Suberyl Carnitine + CoA + 0.0469575 prot_A8ASF5 => L-Carnitine + Suberyl Coenzyme A | cytoplasm | - | Cpt1a | -
Production of suberylcarnitine | L-Carnitine + 0.0468729 prot_Q3UIM5 + Suberyl Coenzyme A => Suberyl Carnitine + CoA | cytoplasm | - | Cpt1b | -
Production of suberylcarnitine (reversible) | Suberyl Carnitine + CoA + 0.0468729 prot_Q3UIM5 => L-Carnitine + Suberyl Coenzyme A | cytoplasm | - | Cpt1b | -
Production of suberylcarnitine | L-Carnitine + 0.540558 prot_A0A1D5RLH1 + Suberyl Coenzyme A => Suberyl Carnitine + CoA | cytoplasm | - | Cpt1c | -
Production of suberylcarnitine (reversible) | Suberyl Carnitine + CoA + 0.598714 prot_A0A1D5RLH1 => L-Carnitine + Suberyl Coenzyme A | cytoplasm | - | Cpt1c | -
Carnitine O-palmitoyltransferase | Docosa-7,10,13,16,19-All-Cis-Pentaenoyl Coenzyme A + L-Carnitine + 0.0468729 prot_Q3UIM5 => 7Z,10Z,13Z,16Z,19Z-Docosapentaenoylcarnitine + CoA | cytoplasm | - | Cpt1b | -
Carnitine O-palmitoyltransferase (reversible) | 7Z,10Z,13Z,16Z,19Z-Docosapentaenoylcarnitine + CoA + 0.0468729 prot_Q3UIM5 => Docosa-7,10,13,16,19-All-Cis-Pentaenoyl Coenzyme A + L-Carnitine | cytoplasm | - | Cpt1b | -
Carnitine O-palmitoyltransferase | Docosa-7,10,13,16,19-All-Cis-Pentaenoyl Coenzyme A + L-Carnitine + 0.540558 prot_A0A1D5RLH1 => 7Z,10Z,13Z,16Z,19Z-Docosapentaenoylcarnitine + CoA | cytoplasm | - | Cpt1c | -
Carnitine O-palmitoyltransferase (reversible) | 7Z,10Z,13Z,16Z,19Z-Docosapentaenoylcarnitine + CoA + 0.598714 prot_A0A1D5RLH1 => Docosa-7,10,13,16,19-All-Cis-Pentaenoyl Coenzyme A + L-Carnitine | cytoplasm | - | Cpt1c | -
Carnitine O-palmitoyltransferase | Docosa-7,10,13,16,19-All-Cis-Pentaenoyl Coenzyme A + L-Carnitine + 0.0469575 prot_A8ASF5 => 7Z,10Z,13Z,16Z,19Z-Docosapentaenoylcarnitine + CoA | cytoplasm | - | Cpt1a | -
Carnitine O-palmitoyltransferase (reversible) | 7Z,10Z,13Z,16Z,19Z-Docosapentaenoylcarnitine + CoA + 0.0469575 prot_A8ASF5 => Docosa-7,10,13,16,19-All-Cis-Pentaenoyl Coenzyme A + L-Carnitine | cytoplasm | - | Cpt1a | -
Palmitoyl Coenzyme A Hydrolase | Docosa-7,10,13,16,19-All-Cis-Pentaenoyl Coenzyme A + H2O + 0.0101073 prot_G8DXH6 => Docosapentaenoic Acid + CoA + H+ | cytoplasm | - | Acot7 | -
Fatty-acid--CoA ligase | ATP + Docosapentaenoic Acid + CoA + 0.000915878 prot_A0A1B0GRS8 => AMP + Docosa-7,10,13,16,19-All-Cis-Pentaenoyl Coenzyme A + Diphosphate | cytoplasm | - | Acsl1 | -
Palmitoyl Coenzyme A Hydrolase | Docosa-7,10,13,16,19-All-Cis-Pentaenoyl Coenzyme A + H2O + 0.154952 prot_Q6P2K2 => Docosapentaenoic Acid + CoA + H+ | cytoplasm | - | Acot2 | -
Palmitoyl Coenzyme A Hydrolase | Docosa-7,10,13,16,19-All-Cis-Pentaenoyl Coenzyme A + H2O + 0.145091 prot_Q91X34 => Docosapentaenoic Acid + CoA + H+ | cytoplasm | - | Baat | -
Palmitoyl Coenzyme A Hydrolase | Docosa-7,10,13,16,19-All-Cis-Pentaenoyl Coenzyme A + H2O + 0.0567167 prot_A0A1Y7VK62 => Docosapentaenoic Acid + CoA + H+ | cytoplasm | - | Acot4 | -
Palmitoyl Coenzyme A Hydrolase | Docosa-7,10,13,16,19-All-Cis-Pentaenoyl Coenzyme A + H2O + 0.0973861 prot_A0A1Y7VMZ4 => Docosapentaenoic Acid + CoA + H+ | cytoplasm | - | Acot3 | -
Palmitoyl Coenzyme A Hydrolase | Docosa-7,10,13,16,19-All-Cis-Pentaenoyl Coenzyme A + H2O + 0.145987 prot_B2RTE4 => Docosapentaenoic Acid + CoA + H+ | cytoplasm | - | Acot6 | -
RE3119 (reversible) | Docosa-7,10,13,16,19-All-Cis-Pentaenoyl Coenzyme A + NADP+ + 0.910841 prot_standard => 2-Trans-7,10,13,16,19-All-Cis-Docosahexaenoyl Coenzyme A + H+ + NADPH | cytoplasm | - | - | -
RE3119 | 2-Trans-7,10,13,16,19-All-Cis-Docosahexaenoyl Coenzyme A + H+ + NADPH + 0.910841 prot_standard => Docosa-7,10,13,16,19-All-Cis-Pentaenoyl Coenzyme A + NADP+ | cytoplasm | - | - | -
RE3122 (reversible) | 2-Trans-7,10,13,16,19-All-Cis-Docosahexaenoyl Coenzyme A + H2O + 0.910841 prot_standard => 3(S)-Hydroxy-Docosa-7,10,13,16,19-All-Cis-Pentaenoyl Coenzyme A | cytoplasm | - | - | -
RE3121 (reversible) | 3(S)-Hydroxy-Docosa-7,10,13,16,19-All-Cis-Pentaenoyl Coenzyme A + NADP+ + 0.910841 prot_standard => 3-Oxo-Docosa-7,10,13,16,19-All-Cis-Pentaenoyl Coenzyme A + H+ + NADPH | cytoplasm | - | - | -
RE3121 | 3-Oxo-Docosa-7,10,13,16,19-All-Cis-Pentaenoyl Coenzyme A + H+ + NADPH + 0.910841 prot_standard => 3(S)-Hydroxy-Docosa-7,10,13,16,19-All-Cis-Pentaenoyl Coenzyme A + NADP+ | cytoplasm | - | - | -
RE3122 | 3(S)-Hydroxy-Docosa-7,10,13,16,19-All-Cis-Pentaenoyl Coenzyme A + 0.910841 prot_standard => 2-Trans-7,10,13,16,19-All-Cis-Docosahexaenoyl Coenzyme A + H2O | cytoplasm | - | - | -
Carnitine O acetyltransferase | Acetyl Coenzyme A + L-Carnitine + 0.195369 prot_H7BX88 => O-Acetylcarnitine + CoA | cytoplasm | 2.3.1.7 | Crat | -
Carnitine O acetyltransferase (reversible) | O-Acetylcarnitine + CoA + 0.195369 prot_H7BX88 => Acetyl Coenzyme A + L-Carnitine | cytoplasm | 2.3.1.7 | Crat | -
Acetyl-CoA carboxylase | Acetyl Coenzyme A + ATP + Bicarbonate + 0.0520818 prot_Q9ESZ5 => ADP + H+ + Malonyl Coenzyme A + Orthophosphate | cytoplasm | 6.4.1.2 | Acaca | -
Malonylcoa->Malonylcarnitine | L-Carnitine + Malonyl Coenzyme A + 0.0469575 prot_A8ASF5 => Malonyl Carnitine + CoA | cytoplasm | - | Cpt1a | -
Transport of Malonyl Carnitine into Extra Cellular Space | Malonyl Carnitine [cytoplasm] => Malonyl Carnitine [extracellular] | several | - | - | -
Malonylcoa->Malonylcarnitine (reversible) | Malonyl Carnitine + CoA + 0.0469575 prot_A8ASF5 => L-Carnitine + Malonyl Coenzyme A | cytoplasm | - | Cpt1a | -
Carnitine O-palmitoyltransferase | L-Carnitine + (4Z,7Z,10Z,13Z,16Z)-Docosapentaenoyl Coenzyme A + 0.0468729 prot_Q3UIM5 => CoA + 4Z,7Z,10Z,13Z,16Z-Docosapentaenoylcarnitine | cytoplasm | - | Cpt1b | -
Carnitine O-palmitoyltransferase (reversible) | CoA + 4Z,7Z,10Z,13Z,16Z-Docosapentaenoylcarnitine + 0.0468729 prot_Q3UIM5 => L-Carnitine + (4Z,7Z,10Z,13Z,16Z)-Docosapentaenoyl Coenzyme A | cytoplasm | - | Cpt1b | -
Carnitine O-palmitoyltransferase | L-Carnitine + (4Z,7Z,10Z,13Z,16Z)-Docosapentaenoyl Coenzyme A + 0.540558 prot_A0A1D5RLH1 => CoA + 4Z,7Z,10Z,13Z,16Z-Docosapentaenoylcarnitine | cytoplasm | - | Cpt1c | -
Carnitine O-palmitoyltransferase (reversible) | CoA + 4Z,7Z,10Z,13Z,16Z-Docosapentaenoylcarnitine + 0.598714 prot_A0A1D5RLH1 => L-Carnitine + (4Z,7Z,10Z,13Z,16Z)-Docosapentaenoyl Coenzyme A | cytoplasm | - | Cpt1c | -
Carnitine O-palmitoyltransferase | L-Carnitine + (4Z,7Z,10Z,13Z,16Z)-Docosapentaenoyl Coenzyme A + 0.0469575 prot_A8ASF5 => CoA + 4Z,7Z,10Z,13Z,16Z-Docosapentaenoylcarnitine | cytoplasm | - | Cpt1a | -

Subsystem: Fatty acid oxidation